One subsystem of AGORA2 Staphylococcus aureus M0270, a genome-scale metabolic model of Staphylococcus aureus M0270, version 2.01: 5 reactions and 4 genes.

1. Propanoate:CoA ligase (AMP-forming) irreversible
   ATP + H+ + Propionate → Propinol adenylate + Diphosphate  (cytosol)
   Genes: B957_RS16540

2. Propinol Adenylate:Coa Ligase (AMP-Forming) Ec:6.2.1.17 Ec:6.2.1.1
   Propinol adenylate + CoA ⇌ AMP + H+ + Propanoyl-CoA  (cytosol)
   Genes: B957_RS16540

3. ATP:(R)-Glycerate 3-Phosphotransferase Ec:2.7.1.31
   ATP + D-glycerate → 3-Phospho-D-glycerate + ADP + H+  (cytosol)
   Genes: B957_RS05515 or B957_RS11110

4. Isocitrate:NADP+ Oxidoreductase (Decarboxylating) Ec:1.1.1.42
   Isocitrate + NADP+ ⇌ oxalatosuccinate(3-) + H+ + NADPH  (cytosol)
   Genes: B957_RS16350

5. Oxalosuccinate:NADP+ Oxidoreductase (Decarboxylating) Ec:1.1.1.42
   oxalatosuccinate(3-) + H+ → 2-Oxoglutarate + CO2  (cytosol)
   Genes: B957_RS16350

Subsystem: Unassigned